AGORA2 Pseudomonas aeruginosa PA45: Squalene and cholesterol synthesis
Organism: Pseudomonas aeruginosa PA45
3 reactions and 5 genes.
Reactions are grouped by the subsystem they have in other AGORA2 strains.

- (R)-5-Diphosphomevalonate + ATP => ADP + CO2 + Isopentenyl diphosphate + phosphate in the cytoplasm. Diphosphomevalonate Decarboxylase, Cytosol, encoded by WP_003103698.1.
- Farnesyl diphosphate <=> alpha-Farnesene + Diphosphate in the cytoplasm. (2E,6E)-farnesyl-diphosphate diphosphate-lyase(alpha-farnesene-forming), encoded by WP_003087653.1 or H734_RS03770.
- ATP + (R)-mevalonate => (R)-5-phosphonatomevalonate(3-) + ADP + H+ in the cytoplasm. Mevalonate Kinase (ATP) Cytosol, encoded by WP_003106865.1 or H734_RS07325.